Fatty Acid Degradation in an organism or community that the file does not name
Subsystem of MEint1719_SEED_model (celawson87/reverseEcology), a genome-scale metabolic model of an organism or community that the file does not name. It holds 3 reactions and 26 genes.
The model file names no subsystems; reactions are grouped by the subsystem or pathway that their identifiers have in BiGG, VMH, KEGG or MetaCyc, so a group may be only a fragment of its pathway.

- (S)-3-Hydroxybutyryl-CoA + NAD <=> H+ + NADH + Acetoacetyl-CoA in the cytosol_0. (S)-3-Hydroxybutanoyl-CoA:NAD+ oxidoreductase (EC 1.1.1.35), encoded by unknown gene and MEint1719_CDS_2716.
- 2 Acetyl-CoA <=> CoA + Acetoacetyl-CoA in the cytosol_0. Acetyl-CoA:acetyl-CoA C-acetyltransferase (EC 2.3.1.16), encoded by (MEint1719_CDS_2568 or MEint1719_CDS_2991 or MEint1719_CDS_2598 or MEint1719_CDS_1881 or MEint1719_CDS_2091 or MEint1719_CDS_3138) or (MEint1719_CDS_2568 or MEint1719_CDS_2991 or MEint1719_CDS_2598 or MEint1719_CDS_1881 or MEint1719_CDS_2091 or MEint1719_CDS_3138).
- (S)-3-Hydroxybutyryl-CoA <=> Crotonyl-CoA + H2O in the cytosol_0. (S)-3-Hydroxybutanoyl-CoA hydro-lyase (EC 4.2.1.17), encoded by MEint1719_CDS_1857 or MEint1719_CDS_3675 or MEint1719_CDS_3139 or MEint1719_CDS_3537 or MEint1719_CDS_2827 or MEint1719_CDS_2706 or MEint1719_CDS_3731 or MEint1719_CDS_3713 or MEint1719_CDS_2157 or MEint1719_CDS_3433 or MEint1719_CDS_1977 or MEint1719_CDS_2103 or MEint1719_CDS_2909 or MEint1719_CDS_1999 or MEint1719_CDS_1896 or MEint1719_CDS_3258 or MEint1719_CDS_1920 or MEint1719_CDS_1919 or MEint1719_CDS_3385.